Transport, extracellular in Bartonella quintana str. Toulouse
Subsystem of Bquint_GEM (Emigarsan/Bartonella_analysis), a genome-scale metabolic model of Bartonella quintana str. Toulouse. It holds 3 reactions and 3 genes.
The model file names no subsystems; reactions are grouped by the subsystem or pathway that their identifiers have in BiGG, VMH, KEGG or MetaCyc, so a group may be only a fragment of its pathway.

1. Proton sodium antiport (rxn05209_c0)
   H+ [cytosol_0] + Na+ [extracellular_0] <-> H+ [extracellular_0] + Na+ [cytosol_0]
   Genes: 283165.10.peg.379

2. Transport of a ketoglutarate extracellular (rxn05493_c0), EC 2.A.1.6.-
   2-Oxoglutarate [extracellular_0] + H+ [extracellular_0] <-> 2-Oxoglutarate [cytosol_0] + H+ [cytosol_0]
   Genes: 283165.10.peg.1012

3. Thiamine transporter (rxn09657_c0)
   H+ [extracellular_0] + Thiamin [extracellular_0] -> H+ [cytosol_0] + Thiamin [cytosol_0]
   Genes: Transporte.1